Path2Models BMID000000141120: Aflatoxin biosynthesis
Organism: Roseobacter litoralis (strain ATCC 49566 / DSM 6996 / JCM 21268 / NBRC 15278 / OCh 149)
1 reaction and 4 genes.
The model assigns no subsystems; reactions are grouped by the KEGG pathway of their KEGG reaction, so a group may be only a fragment of its pathway. Arrows are two-way because the pipeline did not curate directions.

1. Acetyl-CoA:carbon-dioxide ligase (ADP-forming), EC 6.4.1.2
   H(+) + malonyl-CoA(5-) + ADP + phosphate ⇌ acetyl-CoA(4-) + ATP + bicarbonate  (intracellular)
   Genes: RLO149_c002040 or RLO149_c015900 or RLO149_c015910 or RLO149_c042570